Pathway: O-Antigen nucleotide sugar biosynthesis - Hydrogenophaga sp. PAMC20947
KEGG pathway hyc00541
Organism: Hydrogenophaga sp. PAMC20947 (Prokaryotes > Bacteria > Betaproteobacteria > Hydrogenophaga)
Genes are placed on KEGG's reference pathway by orthology. The organism may not use every step.
Class: Metabolism > Glycan biosynthesis and metabolism

## CMP-KDO biosynthesis, ribulose-5P => CMP-KDO (module M00063, complete in this genome)
1) D-Ribulose 5-phosphate <=> D-Arabinose 5-phosphate. D-Arabinose 5-phosphate <=> D-Ribulose 5-phosphate (R01530, EC 5.3.1.13). Catalysed by arabinose-5-phosphate isomerase: E5678_17640.
2) D-Arabinose 5-phosphate => 3-Deoxy-D-manno-octulosonate 8-phosphate. 3-Deoxy-D-manno-octulosonate 8-phosphate + Orthophosphate <=> Phosphoenolpyruvate + D-Arabinose 5-phosphate + H2O (R03254, EC 2.5.1.55). Catalysed by 2-dehydro-3-deoxyphosphooctonate aldolase (KDO 8-P synthase): E5678_01605.
3) 3-Deoxy-D-manno-octulosonate 8-phosphate => 3-Deoxy-D-manno-octulosonate. 3-Deoxy-D-manno-octulosonate 8-phosphate + H2O <=> 3-Deoxy-D-manno-octulosonate + Orthophosphate (R03350, EC 3.1.3.45). Catalysed by 3-deoxy-D-manno-octulosonate 8-phosphate phosphatase (KDO 8-P phosphatase): E5678_17645.
4) 3-Deoxy-D-manno-octulosonate => CMP-3-deoxy-D-manno-octulosonate. CTP + 3-Deoxy-D-manno-octulosonate <=> Diphosphate + CMP-3-deoxy-D-manno-octulosonate (R03351, EC 2.7.7.38). Catalysed by 3-deoxy-manno-octulosonate cytidylyltransferase (CMP-KDO synthetase): kdsB (E5678_04345).

## dTDP-L-Rha biosynthesis, Glc-1P => dTDP-L-Rha (module M00793, complete in this genome)
1) D-Glucose 1-phosphate => dTDP-glucose. dTTP + D-Glucose 1-phosphate <=> Diphosphate + dTDP-glucose (R02328, EC 2.7.7.24). Catalysed by glucose-1-phosphate thymidylyltransferase: rfbA (E5678_10000).
2) dTDP-glucose => dTDP-4-oxo-6-deoxy-D-glucose. dTDP-glucose <=> dTDP-4-oxo-6-deoxy-D-glucose + H2O (R06513, EC 4.2.1.46). Catalysed by dTDP-glucose 4,6-dehydratase: rfbB (E5678_09990).
3) dTDP-4-oxo-6-deoxy-D-glucose <=> dTDP-4-dehydro-beta-L-rhamnose (R06514, EC 5.1.3.13). Catalysed by dTDP-4-dehydrorhamnose 3,5-epimerase: rfbC (E5678_10005).
4) dTDP-4-dehydro-beta-L-rhamnose => dTDP-L-rhamnose. dTDP-L-rhamnose + NADP+ <=> dTDP-4-dehydro-beta-L-rhamnose + NADPH + H+ (R02777, EC 1.1.1.133). Catalysed by dTDP-4-dehydrorhamnose reductase: rfbD (E5678_09995).

## GDP-L-Fuc biosynthesis, GDP-Man => GDP-L-Fuc (module M01016, complete in this genome)
1) GDP-mannose => GDP-4-dehydro-6-deoxy-D-mannose. GDP-mannose <=> GDP-4-dehydro-6-deoxy-D-mannose + H2O (R00888, EC 4.2.1.47). Catalysed by GDPmannose 4,6-dehydratase: gmd (E5678_18185).
2) GDP-4-dehydro-6-deoxy-D-mannose => GDP-L-fucose. GDP-L-fucose + NADP+ <=> GDP-4-dehydro-6-deoxy-D-mannose + NADPH + H+ (R05692, EC 1.1.1.271). Catalysed by GDP-L-fucose synthase: E5678_18190.

## GDP-DDmanHep biosynthesis, sedoheptulose-7P => GDP-DDmanHep (module M01028, partly present)
1) Sedoheptulose 7-phosphate <=> D-glycero-alpha-D-manno-Heptose 7-phosphate (R09769, EC 5.3.1.28). Catalysed by D-sedoheptulose 7-phosphate isomerase: E5678_14870.
2) D-glycero-alpha-D-manno-Heptose 7-phosphate => D-glycero-alpha-D-manno-Heptose 1,7-bisphosphate. Reaction R09770. No gene is listed for this step.
3) D-glycero-alpha-D-manno-Heptose 1,7-bisphosphate => D-glycero-alpha-D-manno-Heptose 1-phosphate. D-glycero-alpha-D-manno-Heptose 1,7-bisphosphate + H2O <=> D-glycero-alpha-D-manno-Heptose 1-phosphate + Orthophosphate (R09771, EC 3.1.3.83). Catalysed by D-glycero-D-manno-heptose 1,7-bisphosphate phosphatase: gmhB (E5678_14215).
4) D-glycero-alpha-D-manno-Heptose 1-phosphate => GDP-D-glycero-alpha-D-manno-heptose. Reaction R09772. No gene is listed for this step.

## Further reactions
- UDP-N-acetyl-alpha-D-glucosamine => UDP-2-acetamido-4-dehydro-2,6-dideoxyglucose. UDP-N-acetyl-alpha-D-glucosamine <=> UDP-2-acetamido-4-dehydro-2,6-dideoxyglucose + H2O (R10266, EC 4.2.1.135). Catalysed by UDP-N-acetylglucosamine 4,6-dehydratase: E5678_10160.
- UDP-glucose => UDP-glucuronate. UDP-glucose + H2O + 2 NAD+ <=> UDP-glucuronate + 2 NADH + 2 H+ (R00286, EC 1.1.1.22). Catalysed by UDPglucose 6-dehydrogenase: E5678_01475.
- Sedoheptulose 7-phosphate <=> D-glycero-beta-D-manno-Heptose 7-phosphate (R05645, EC 5.3.1.28). Catalysed by D-sedoheptulose 7-phosphate isomerase: E5678_14870.
- D-glycero-beta-D-manno-Heptose 1,7-bisphosphate => D-glycero-beta-D-manno-Heptose 1-phosphate. D-glycero-beta-D-manno-Heptose 1,7-bisphosphate + H2O <=> D-glycero-beta-D-manno-Heptose 1-phosphate + Orthophosphate (R05647, EC 3.1.3.82). Catalysed by D-glycero-D-manno-heptose 1,7-bisphosphate phosphatase: gmhB.
- CDP-4-dehydro-6-deoxy-D-glucose => CDP-4-dehydro-3,6-dideoxy-D-glucose. CDP-4-dehydro-3,6-dideoxy-D-glucose + NAD+ + H2O <=> CDP-4-dehydro-6-deoxy-D-glucose + NADH + H+ (R03391, EC 1.17.1.1). Catalysed by CDP-4-dehydro-6-deoxyglucose reductase, E3: E5678_21130.
- CDP-4-dehydro-6-deoxy-D-glucose => CDP-4-dehydro-3,6-dideoxy-D-glucose. CDP-4-dehydro-3,6-dideoxy-D-glucose + NADP+ + H2O <=> CDP-4-dehydro-6-deoxy-D-glucose + NADPH + H+ (R03392, EC 1.17.1.1). Catalysed by CDP-4-dehydro-6-deoxyglucose reductase, E3: E5678_21130.
- UDP-N-acetyl-alpha-D-glucosamine <=> UDP-N-acetyl-D-mannosamine (R00420, EC 5.1.3.14). Catalysed by UDP-N-acetylglucosamine 2-epimerase (non-hydrolysing): E5678_10040.
- D-Mannose 1-phosphate <=> GDP-mannose. GTP + D-Mannose 1-phosphate <=> Diphosphate + GDP-mannose (R00885, EC 2.7.7.13). Catalysed by mannose-1-phosphate guanylyltransferase / mannose-6-phosphate isomerase: E5678_10015, E5678_18195.
- D-Glucose 1-phosphate <=> UDP-glucose. UTP + D-Glucose 1-phosphate <=> Diphosphate + UDP-glucose (R00289, EC 2.7.7.9). Catalysed by UTP--glucose-1-phosphate uridylyltransferase: galU (E5678_00845).
- N-Acetyl-alpha-D-glucosamine 1-phosphate => UDP-N-acetyl-alpha-D-glucosamine. UTP + N-Acetyl-alpha-D-glucosamine 1-phosphate <=> Diphosphate + UDP-N-acetyl-alpha-D-glucosamine (R00416, EC 2.7.7.23). Catalysed by bifunctional UDP-N-acetylglucosamine pyrophosphorylase / glucosamine-1-phosphate N-acetyltransferase: glmU (E5678_13595).

## Modules complete in this genome
- CMP-KDO biosynthesis, ribulose-5P => CMP-KDO (M00063)
- dTDP-L-Rha biosynthesis, Glc-1P => dTDP-L-Rha (M00793)
- GDP-L-Fuc biosynthesis, GDP-Man => GDP-L-Fuc (M01016)
